Mismatch repair - Acinetobacter baumannii TYTH-1
KEGG pathway abh03430
Organism: Acinetobacter baumannii TYTH-1 (Prokaryotes > Bacteria > other Gammaproteobacteria > Acinetobacter)
Genes are placed on KEGG's reference pathway by orthology. The organism may not use every step.
Class: Genetic Information Processing > Replication and repair

Genes:
* M3Q_1618: methyl-directed mismatch repair, recognize exocyclic adducts of guanosine [K03555]
* M3Q_2563: DNA mismatch repair ATPase [K03572]
* M3Q_696: superfamily I DNA/RNA helicase [K03657; EC 5.6.2.4]
* M3Q_1582: exonuclease VII, large subunit [K03601; EC 3.1.11.6]
* M3Q_1581: putative exodeoxyribonuclease VII small subunit (exonuclease VII small subunit) [K03602; EC 3.1.11.6]
* M3Q_1119: DNA polymerase III subunit epsilon [K10857; EC 3.1.11.-]
* M3Q_2776: DNA polymerase III epsilon subunit-like 3'-5' exonuclease [K10857; EC 3.1.11.-]
* M3Q_54: ssDNA exonuclease [K07462; EC 3.1.-.-]
* M3Q_20: ssDNA-binding protein controls activity of RecBCD nuclease [K03111]
* M3Q_1852: DNA-directed DNA polymerase III PolC [K02337; EC 2.7.7.7]
* M3Q_220: DNA polymerase III [K02338; EC 2.7.7.7]
* M3Q_2499: DNA polymerase III, subunit gamma/tau [K02343; EC 2.7.7.7]
* M3Q_791: DNA polymerase III subunit delta [K02340; EC 2.7.7.7]
* M3Q_1957: ATPase [K02341; EC 2.7.7.7]
* M3Q_1476: DNA polymerase III subunit epsilon [K14159; EC 3.1.26.4, 2.7.7.7]
* M3Q_494: DNA polymerase III subunit chi [K02339; EC 2.7.7.7]
* M3Q_1004: DNA ligase [K01972; EC 6.5.1.2]
* M3Q_1201: site-specific DNA methylase [K06223; EC 2.1.1.72]
